One subsystem of KBase model GCF_001042635.1, a genome-scale metabolic model of Bifidobacterium scardovii JCM 12489 = DSM 13734: 18 reactions and 3 genes.
The model file names no subsystems; reactions are grouped by the subsystem or pathway that their identifiers have in BiGG, VMH, KEGG or MetaCyc, so a group may be only a fragment of its pathway.

1. L-Glutamate:tRNA(Glu) ligase (AMP-forming), EC 6.1.1.17, 6.1.1.24
   ATP + L-Glutamate + tRNA-Glu -> PPi + AMP + H+ + L-Glutamyl-tRNA-Glu  (cytosol)
   Genes: gltX [BBSC_RS11025]
   KEGG R05578

2. Fe(II):oxygen oxidoreductase, EC 1.16.3.1
   O2 + 4 H+ + 4 Fe2+ <-> 2 H2O + 4 fe3  (cytosol)
   Genes: BBSC_RS00185
   KEGG R00078

3. ATP:cobinamide Cobeta-adenosyltransferase, EC 2.5.1.17
   ATP + H+ + Cobinamide -> Triphosphate + Adenosyl cobinamide  (cytosol)
   KEGG R07268

4. Adenosyl cobinamide kinase, EC 2.7.1.156
   ATP + Adenosyl cobinamide -> ADP + H+ + Adenosyl cobinamide phosphate  (cytosol)
   KEGG R05221

5. Adenosyl cobinamide phosphate guanyltransferase, EC 2.7.7.62
   GTP + Adenosyl cobinamide phosphate -> PPi + H+ + Adenosylcobinamide-GDP  (cytosol)
   KEGG R05222

6. Adenosylcobalamin 5'-phosphate synthase, EC 2.7.8.26
   alpha-Ribazole + Adenosylcobinamide-GDP -> H+ + GMP + Calomide  (cytosol)
   KEGG R05223

7. Nicotinate-nucleotide:dimethylbenzimidazole phospho-D-ribosyltransferase, EC 2.4.2.21
   Nicotinate ribonucleotide + Dimethylbenzimidazole -> H+ + Niacin + alpha-Ribazole 5'-phosphate  (cytosol)
   KEGG R04148

8. alpha-ribazole 5-phosphate phosphatase, EC 3.1.3.73
   H2O + alpha-Ribazole 5'-phosphate -> Phosphate + alpha-Ribazole  (cytosol)
   KEGG R04594

9. 5-aminolevulinate hydro-lyase (adding 5-aminolevulinate and cyclizing; porphobilinogen-forming), EC 4.2.1.24
   2 5-Aminolevulinate -> 2 H2O + H+ + Porphobilinogen  (cytosol)
   KEGG R00036

10. porphobilinogen:(4-[2-carboxyethyl]-3-[carboxymethyl]pyrrol-2-yl)methyltransferase (hydrolysing), EC 2.5.1.61, 4.3.1.8
   H2O + 4 Porphobilinogen -> 4 NH3 + Hydroxymethylbilane  (cytosol)
   KEGG R00084

11. Hydroxymethylbilane hydro-lyase(cyclizing), EC 4.2.1.75
   Hydroxymethylbilane -> H2O + UroporphyrinogenIII  (cytosol)
   KEGG R03165

12. Uroporphyrinogen-III carboxy-lyase, EC 4.1.1.37
   4 H+ + UroporphyrinogenIII -> 4 CO2 + CoproporphyrinogenIII  (cytosol)
   KEGG R03197

13. Coproporphyrinogen:oxygen oxidoreductase(decarboxylating), EC 1.3.3.3
   O2 + 2 H+ + CoproporphyrinogenIII <-> 2 H2O + 2 CO2 + ProtoporphyrinogenIX  (cytosol)
   Genes: hemW [BBSC_RS06060]
   KEGG R03220

14. Protoporphyrinogen-IX:oxygen oxidoreductase, EC 1.3.3.4
   3 O2 + 2 ProtoporphyrinogenIX -> 6 H2O + 2 Protoporphyrin  (cytosol)
   KEGG R03222

15. protoheme ferro-lyase (protoporphyrin-forming), EC 4.99.1.1
   Protoporphyrin + Fe2+ -> Heme + 2 H+  (cytosol)
   KEGG R00310

16. S-Adenosyl-L-methionine:uroporphyrin-III C-methyltransferase, EC 2.1.1.107
   2 S-Adenosyl-L-methionine + UroporphyrinogenIII -> 2 S-Adenosyl-homocysteine + H+ + Precorrin 2  (cytosol)
   KEGG R03194

17. S-Adenosyl-L-methionine:uroporphyrin-III C-methyltransferase, EC 1.3.1.76
   NAD + Precorrin 2 -> NADH + 2 H+ + Sirohydrochlorin  (cytosol)
   KEGG R03947

18. S-Adenosyl-L-methionine:uroporphyrin-III C-methyltransferase, EC 4.99.1.4
   Sirohydrochlorin + Fe2+ -> 2 H+ + Siroheme  (cytosol)
   KEGG R02864

Genes: gltX, hemW, BBSC_RS00185

Subsystem: Porphyrin and chlorophyll metabolism